Path2Models BMID000000142188: Toluene degradation
Organism: Calothrix sp. PCC 7507
2 reactions and 4 genes.
The model assigns no subsystems; reactions are grouped by the KEGG pathway of their KEGG reaction, so a group may be only a fragment of its pathway. Arrows are two-way because the pipeline did not curate directions.

1. dienelactone hydrolase (MNXR58015_i), EC 3.1.1.45
   H2O + 3-Chloro-2-methyldienelactone ⇌ H(+) + 3-chloro-2-methyl-maleylacetate  (intracellular)
   Genes: Cal7507_1870 or Cal7507_2320 or Cal7507_4854 or Cal7507_5085

2. dienelactone hydrolase (MNXR10797_i), EC 3.1.1.-, 3.1.1.45
   H2O + 2-chloro-5-methyl-dienelactone ⇌ H(+) + 2-chloro-5-methyl-maleylacetate  (intracellular)
   Genes: Cal7507_1870 or Cal7507_2320 or Cal7507_4854 or Cal7507_5085